A KEGG organism pathway
Organism: Leishmania panamensis (Eukaryotes > Protists > Euglenozoa > Kinetoplasts)
Derived from the reference map by orthology, which does not show that the pathway is active here.
Only part of this genome's gene assignments is listed here.

## Reaction sequence 1
Step 1: UMP <=> UDP. ATP + UMP <=> ADP + UDP (R00158, EC 2.7.4.14). Catalysed by UMP-CMP kinase 2, mitochondrial: LPMP_010090.
Step 2: UDP <=> UTP. ATP + UDP <=> ADP + UTP (R00156, EC 2.7.4.6). Catalysed by nucleoside-diphosphate kinase: LPMP_323100, LPMP_323110, LPMP_343740.
Step 3: UTP => CTP. ATP + UTP + Ammonia <=> ADP + Orthophosphate + CTP (R00571, EC 6.3.4.2). Catalysed by CTP synthase: LPMP_204800. Alternatively: ATP + UTP + L-Glutamine + H2O <=> ADP + Orthophosphate + CTP + L-Glutamate (R00573, EC 6.3.4.2). Catalysed by CTP synthase: LPMP_204800.
Step 4: CTP <=> CDP. ATP + CDP <=> ADP + CTP (R00570, EC 2.7.4.6). Catalysed by nucleoside-diphosphate kinase: LPMP_323100, LPMP_323110, LPMP_343740.

## Reaction sequence 2
Step 1: IMP => N6-(1,2-Dicarboxyethyl)-AMP. GTP + IMP + L-Aspartate <=> GDP + Orthophosphate + N6-(1,2-Dicarboxyethyl)-AMP (R01135, EC 6.3.4.4). Catalysed by adenylosuccinate synthase: LPMP_131070.
Step 2: N6-(1,2-Dicarboxyethyl)-AMP => AMP. N6-(1,2-Dicarboxyethyl)-AMP <=> Fumarate + AMP (R01083, EC 4.3.2.2). Catalysed by adenylosuccinate lyase: ASL (LPMP_040410).
Step 3: AMP => ADP. ATP + AMP <=> 2 ADP (R00127, EC 2.7.4.3). Catalysed by adenylate kinase: LPMP_252470.
Step 4: ADP => ATP. ATP + NDP <=> ADP + Nucleoside triphosphate (R00331, EC 2.7.4.6). Catalysed by nucleoside-diphosphate kinase: LPMP_323100, LPMP_323110, LPMP_343740.

## Reaction sequence 3
Step 1: Tetrahydrofolate => 5,10-Methylenetetrahydrofolate. 5,10-Methylenetetrahydrofolate + Glycine + H2O <=> Tetrahydrofolate + L-Serine (R00945, EC 2.1.2.1). Catalysed by glycine hydroxymethyltransferase: SHMT-S (LPMP_141300), SHMT-L (LPMP_282500).
Step 2: 5,10-Methylenetetrahydrofolate <=> 5,10-Methenyltetrahydrofolate. 5,10-Methylenetetrahydrofolate + NADP+ <=> 5,10-Methenyltetrahydrofolate + NADPH (R01220, EC 1.5.1.5). Catalysed by methylenetetrahydrofolate dehydrogenase (NADP+) / methenyltetrahydrofolate cyclohydrolase / formyltetrahydrofolate synthetase: FTHS (LPMP_302520).
Step 3: 5,10-Methenyltetrahydrofolate <=> 10-Formyltetrahydrofolate. 5,10-Methenyltetrahydrofolate + H2O <=> 10-Formyltetrahydrofolate + H+ (R01655, EC 3.5.4.9). Catalysed by methylenetetrahydrofolate dehydrogenase (NADP+) / methenyltetrahydrofolate cyclohydrolase / formyltetrahydrofolate synthetase: FTHS.
Step 4: 10-Formyltetrahydrofolate => Tetrahydrofolate. Tetrahydrofolate + Formate + ATP <=> ADP + Orthophosphate + 10-Formyltetrahydrofolate (R00943, EC 6.3.4.3). Catalysed by methylenetetrahydrofolate dehydrogenase (NADP+) / methenyltetrahydrofolate cyclohydrolase / formyltetrahydrofolate synthetase: FTHS.

## Reaction sequence 4
Step 1: L-Glutamate => gamma-L-Glutamyl-L-cysteine. ATP + L-Glutamate + L-Cysteine <=> ADP + Orthophosphate + gamma-L-Glutamyl-L-cysteine (R00894, EC 6.3.2.2). Catalysed by glutamate---cysteine ligase catalytic subunit: GSH1 (LPMP_181620).
Step 2: gamma-L-Glutamyl-L-cysteine => Glutathione. ATP + gamma-L-Glutamyl-L-cysteine + Glycine <=> ADP + Orthophosphate + Glutathione (R00497, EC 6.3.2.3). Catalysed by glutathione synthase: LPMP_140880.

## Further reactions
  Protoporphyrinogen IX => Protoporphyrin. Protoporphyrinogen IX + 3 Quinone <=> Protoporphyrin + 3 Hydroquinone (R09489, EC 1.3.5.3). Catalysed by menaquinone-dependent protoporphyrinogen oxidase: LPMP_061270.
  Malonyl-[acp] methyl ester => 3-Ketoglutaryl-[acp] methyl ester. Malonyl-[acp] methyl ester + Malonyl-[acyl-carrier protein] <=> 3-Ketoglutaryl-[acp] methyl ester + CO2 + Acyl-carrier protein (R10115, EC 2.3.1.179). Catalysed by 3-oxoacyl-[acyl-carrier-protein] synthase II: LPMP_332840.
  3-Ketoglutaryl-[acp] methyl ester => 3-Hydroxyglutaryl-[acp] methyl ester. 3-Ketoglutaryl-[acp] methyl ester + NADPH + H+ <=> 3-Hydroxyglutaryl-[acp] methyl ester + NADP+ (R10116, EC 1.1.1.100). Catalysed by 3-oxoacyl-[acyl-carrier protein] reductase: KAR1 (LPMP_272470).
  Glutaryl-[acp] methyl ester => 3-Ketopimeloyl-[acp] methyl ester. Glutaryl-[acp] methyl ester + Malonyl-[acyl-carrier protein] <=> 3-Ketopimeloyl-[acp] methyl ester + CO2 + Acyl-carrier protein (R10119, EC 2.3.1.179). Catalysed by 3-oxoacyl-[acyl-carrier-protein] synthase II: LPMP_332840.
  3-Ketopimeloyl-[acp] methyl ester => 3-Hydroxypimeloyl-[acp] methyl ester. 3-Ketopimeloyl-[acp] methyl ester + NADPH + H+ <=> 3-Hydroxypimeloyl-[acp] methyl ester + NADP+ (R10120, EC 1.1.1.100). Catalysed by 3-oxoacyl-[acyl-carrier protein] reductase: KAR1.
  Riboflavin => FMN. ATP + Riboflavin <=> ADP + FMN (R00549, EC 2.7.1.26). Catalysed by riboflavin kinase: LPMP_343010.
  FMN => FAD. ATP + FMN <=> Diphosphate + FAD (R00161, EC 2.7.7.2). Catalysed by FAD synthetase: LPMP_280270.
  Nicotinate D-ribonucleotide => Deamino-NAD+. ATP + Nicotinate D-ribonucleotide <=> Diphosphate + Deamino-NAD+ (R03005, EC 2.7.7.1, 2.7.7.18). Catalysed by nicotinamide mononucleotide adenylyltransferase: LPMP_171300.
  D-Fructose 6-phosphate => D-Mannose 6-phosphate. D-Mannose 6-phosphate <=> D-Fructose 6-phosphate (R00772, EC 5.3.1.8). Catalysed by mannose-6-phosphate isomerase: PMI (LPMP_321670).
  D-Mannose 6-phosphate <=> D-Mannose 1-phosphate (R01818, EC 5.4.2.8). Catalysed by phosphomannomutase: PMM (LPMP_352040).
  D-Mannose 1-phosphate => GDP-mannose. GTP + D-Mannose 1-phosphate <=> Diphosphate + GDP-mannose (R00885, EC 2.7.7.13). Catalysed by mannose-1-phosphate guanylyltransferase: GDPMP (LPMP_230120).
  Dihydropteroate => Dihydrofolate. ATP + Dihydropteroate + L-Glutamate <=> ADP + Orthophosphate + Dihydrofolate (R02237, EC 6.3.2.17). Catalysed by folylpolyglutamate synthase: FPGS (LPMP_352670).
  Dihydrofolate <=> Tetrahydrofolate. Tetrahydrofolate + NAD+ <=> Dihydrofolate + NADH + H+ (R00936, EC 1.5.1.3). Catalysed by dihydrofolate reductase / thymidylate synthase: DHFR-TS (LPMP_060820).
  Dihydrofolate <=> Tetrahydrofolate. Tetrahydrofolate + NADP+ <=> Dihydrofolate + NADPH + H+ (R00939, EC 1.5.1.3). Catalysed by dihydrofolate reductase / thymidylate synthase: DHFR-TS.
  (R)-4'-Phosphopantothenoyl-L-cysteine => Pantetheine 4'-phosphate. (R)-4'-Phosphopantothenoyl-L-cysteine <=> Pantetheine 4'-phosphate + CO2 (R03269, EC 4.1.1.36). Catalysed by phosphopantothenoylcysteine decarboxylase: LPMP_301520.
  L-Glutamine => Carbamoyl phosphate. 2 ATP + L-Glutamine + HCO3- + H2O <=> 2 ADP + Orthophosphate + L-Glutamate + Carbamoyl phosphate (R00575, EC 6.3.5.5). Catalysed by carbamoyl-phosphate synthase: LPMP_160580.
  Carbamoyl phosphate => N-Carbamoyl-L-aspartate. Carbamoyl phosphate + L-Aspartate <=> Orthophosphate + N-Carbamoyl-L-aspartate (R01397, EC 2.1.3.2). Catalysed by aspartate carbamoyltransferase catalytic subunit: LPMP_160540.
  N-Carbamoyl-L-aspartate => (S)-Dihydroorotate. (S)-Dihydroorotate + H2O <=> N-Carbamoyl-L-aspartate (R01993, EC 3.5.2.3). Catalysed by dihydroorotase: LPMP_160570.
  (S)-Dihydroorotate => Orotate. (S)-Dihydroorotate + Fumarate <=> Orotate + Succinate (R01867, EC 1.3.98.1). Catalysed by dihydroorotate dehydrogenase (fumarate): DHODH (LPMP_160530).
  Orotate + 5-Phospho-alpha-D-ribose 1-diphosphate => Orotidine 5'-phosphate. Orotidine 5'-phosphate + Diphosphate <=> Orotate + 5-Phospho-alpha-D-ribose 1-diphosphate (R01870, EC 2.4.2.10). Catalysed by uridine monophosphate synthetase: LPMP_160550.
  Orotidine 5'-phosphate => UMP. Orotidine 5'-phosphate <=> UMP + CO2 (R00965, EC 4.1.1.23). Catalysed by uridine monophosphate synthetase: LPMP_160550.
  3-Aminopropanal => beta-Alanine. 3-Aminopropanal + NAD+ + H2O <=> beta-Alanine + NADH + H+ (R00904, EC 1.2.1.3). Catalysed by aldehyde dehydrogenase (NAD+): ALDH2 (LPMP_251150).
  7,8-Dihydroneopterin 3'-triphosphate => 7,8-Dihydroneopterin. 7,8-Dihydroneopterin 3'-triphosphate + 3 H2O <=> 7,8-Dihydroneopterin + 3 Orthophosphate (R04620, EC 3.1.3.1). Catalysed by alkaline phosphatase D: LPMP_181030.
  Dihydrofolate <=> Folate. Dihydrofolate + NAD+ <=> Folate + NADH + H+ (R02235, EC 1.5.1.3). Catalysed by dihydrofolate reductase / thymidylate synthase: DHFR-TS.
  Folate => Tetrahydrofolate. Tetrahydrofolate + 2 NAD+ <=> Folate + 2 NADH + 2 H+ (R00937, EC 1.5.1.3). Catalysed by dihydrofolate reductase / thymidylate synthase: DHFR-TS.
  Tetrahydrofolate <=> THF-L-glutamate. ATP + Tetrahydrofolate + L-Glutamate <=> ADP + Orthophosphate + THF-L-glutamate (R00942, EC 6.3.2.17). Catalysed by folylpolyglutamate synthase: FPGS.
  Folate => Tetrahydrofolate. Tetrahydrofolate + 2 NADP+ <=> Folate + 2 NADPH + 2 H+ (R00940, EC 1.5.1.3). Catalysed by dihydrofolate reductase / thymidylate synthase: DHFR-TS.
  Dihydrofolate <=> Folate. Dihydrofolate + NADP+ <=> Folate + NADPH + H+ (R02236, EC 1.5.1.3). Catalysed by dihydrofolate reductase / thymidylate synthase: DHFR-TS.
  Enzyme N6-(dihydrolipoyl)lysine <=> Enzyme N6-(lipoyl)lysine. Enzyme N6-(dihydrolipoyl)lysine + NAD+ <=> Enzyme N6-(lipoyl)lysine + NADH + H+ (R07618, EC 1.8.1.4). Catalysed by dihydrolipoyl dehydrogenase: GCVL-1 (LPMP_291840), LPMP_312470, LPMP_312480, GCVL-2 (LPMP_323490).
  Pyridoxal <=> Pyridoxal phosphate. ATP + Pyridoxal <=> ADP + Pyridoxal phosphate (R00174, EC 2.7.1.35). Catalysed by pyridoxine kinase: LPMP_301300.
  L-Methionine => S-Adenosyl-L-methionine. Orthophosphate + Diphosphate + S-Adenosyl-L-methionine <=> ATP + L-Methionine + H2O (R00177, EC 2.5.1.6). Catalysed by S-adenosylmethionine synthetase: METK (LPMP_303480).
  Biopterin => Tetrahydrobiopterin. Tetrahydrobiopterin + 2 NADP+ <=> Biopterin + 2 NADPH + 2 H+ (R01812, EC 1.5.1.33). Catalysed by pteridine reductase: PTR1 (LPMP_230300).
  Pyridoxine <=> Pyridoxine phosphate. ATP + Pyridoxine <=> ADP + Pyridoxine phosphate (R01909, EC 2.7.1.35). Catalysed by pyridoxine kinase: LPMP_301300.
  L-Cysteine => [Enzyme]-S-sulfanylcysteine. [Enzyme]-cysteine + L-Cysteine <=> [Enzyme]-S-sulfanylcysteine + L-Alanine (R07460, EC 2.8.1.7). Catalysed by cysteine desulfurase: LPMP_271050.
  Biopterin => 7,8-Dihydrobiopterin. 7,8-Dihydrobiopterin + NADP+ <=> Biopterin + NADPH + H+ (R12644, EC 1.5.1.33). Catalysed by pteridine reductase: PTR1.
  7,8-Dihydrobiopterin => Tetrahydrobiopterin. Tetrahydrobiopterin + NADP+ <=> 7,8-Dihydrobiopterin + NADPH + H+ (R11765, EC 1.5.1.33). Catalysed by pteridine reductase: PTR1.
  THF-polyglutamate <=> THF-polyglutamate. ATP + THF-polyglutamate(n) + L-Glutamate <=> ADP + Orthophosphate + THF-polyglutamate(n+1) (R04241, EC 6.3.2.17). Catalysed by folylpolyglutamate synthase: FPGS.

This pathway is Biosynthesis of cofactors - Leishmania panamensis.
KEGG pathway lpan01240
Class: Pathway map

## Modules complete in this genome
  Adenine ribonucleotide biosynthesis, IMP => ADP,ATP (M00049)
  Pyrimidine ribonucleotide biosynthesis, UMP => UDP/UTP,CDP/CTP (M00052)
  C1-unit interconversion, eukaryotes (M00141)
